A KEGG organism pathway
Organism: Actinopolyspora erythraea (Prokaryotes > Bacteria > Actinomycetota > Actinopolyspora)
The steps and any description are KEGG's general ones. This genome's genes are matched to them by orthology.
Only part of this genome's gene assignments is listed here. (part 1 of 2)

## Reaction sequence 1
(1) L-Aspartate <=> 4-Phospho-L-aspartate. ATP + L-Aspartate <=> ADP + 4-Phospho-L-aspartate (R00480, EC 2.7.2.4). Catalysed by aspartate kinase: CDG81_13735.
(2) 4-Phospho-L-aspartate <=> L-Aspartate 4-semialdehyde. L-Aspartate 4-semialdehyde + Orthophosphate + NADP+ <=> 4-Phospho-L-aspartate + NADPH + H+ (R02291, EC 1.2.1.11). Catalysed by aspartate-semialdehyde dehydrogenase: CDG81_01095.
(3) L-Aspartate 4-semialdehyde <=> L-2,4-Diaminobutanoate. L-Glutamate + L-Aspartate 4-semialdehyde <=> 2-Oxoglutarate + L-2,4-Diaminobutanoate (R06977, EC 2.6.1.76). Catalysed by diaminobutyrate-2-oxoglutarate transaminase: ectB (CDG81_02195), ectB (CDG81_13690).
(4) L-2,4-Diaminobutanoate <=> N(gamma)-Acetyldiaminobutyrate. L-2,4-Diaminobutanoate + Acetyl-CoA <=> N(gamma)-Acetyldiaminobutyrate + CoA (R06978, EC 2.3.1.178). Catalysed by L-2,4-diaminobutyric acid acetyltransferase: ectA (CDG81_02190), ectA (CDG81_13695).
(5) N(gamma)-Acetyldiaminobutyrate <=> Ectoine. N(gamma)-Acetyldiaminobutyrate <=> H2O + Ectoine (R06979, EC 4.2.1.108). Catalysed by L-ectoine synthase: ectC (CDG81_02200), ectC (CDG81_13715).

## Reaction sequence 2
(1) beta-D-Glucose 6-phosphate <=> D-Glucono-1,5-lactone 6-phosphate. beta-D-Glucose 6-phosphate + NADP+ <=> D-Glucono-1,5-lactone 6-phosphate + NADPH + H+ (R02736, EC 1.1.1.363, 1.1.1.49). Catalysed by glucose-6-phosphate 1-dehydrogenase: CDG81_14500. Alternatively: beta-D-Glucose 6-phosphate + NAD+ <=> D-Glucono-1,5-lactone 6-phosphate + NADH + H+ (R10907, EC 1.1.1.363). Catalysed by glucose-6-phosphate 1-dehydrogenase: CDG81_14500.
(2) D-Glucono-1,5-lactone 6-phosphate <=> 6-Phospho-D-gluconate. D-Glucono-1,5-lactone 6-phosphate + H2O <=> 6-Phospho-D-gluconate (R02035, EC 3.1.1.31). Catalysed by 6-phosphogluconolactonase: pgl (CDG81_14510); 6-phosphogluconolactonase: CDG81_09825.
(3) 6-Phospho-D-gluconate <=> D-Ribulose 5-phosphate. 6-Phospho-D-gluconate + NADP+ <=> D-Ribulose 5-phosphate + CO2 + NADPH + H+ (R01528, EC 1.1.1.44). Catalysed by 6-phosphogluconate dehydrogenase: gnd (CDG81_00015), CDG81_07915. Alternatively: 6-Phospho-D-gluconate + NAD+ <=> D-Ribulose 5-phosphate + CO2 + NADH + H+ (R10221, EC 1.1.1.343). Catalysed by 6-phosphogluconate dehydrogenase: gnd, CDG81_07915.

## Reaction sequence 3 (genes listed for only part of it)
(1) Sulfate <=> Adenylyl sulfate. ATP + Sulfate <=> Diphosphate + Adenylyl sulfate (R00529, EC 2.7.7.4). Catalysed by sulfate adenylyltransferase subunit 2: CDG81_06150.
(2) Adenylyl sulfate <=> 3'-Phosphoadenylyl sulfate. ATP + Adenylyl sulfate <=> ADP + 3'-Phosphoadenylyl sulfate (R00509, EC 2.7.1.25). Catalysed by adenylylsulfate kinase: cysC (CDG81_09360).
(3) 3'-Phosphoadenylyl sulfate <=> Sulfite. Reaction R02021.
(4) Sulfite <=> Hydrogen sulfide. Reaction R00858 or R00859.

## Reaction sequence 4 (genes listed for only part of it)
(1) Acetyl-CoA <=> Pyruvate. 2 Reduced ferredoxin + Acetyl-CoA + CO2 + 2 H+ <=> 2 Oxidized ferredoxin + Pyruvate + CoA (R01196, EC 1.2.7.11). Catalysed by 2-oxoglutarate/2-oxoacid ferredoxin oxidoreductase subunit alpha: CDG81_08970; 2-oxoglutarate/2-oxoacid ferredoxin oxidoreductase subunit beta: CDG81_08975.
(2) Pyruvate <=> Phosphoenolpyruvate. Reaction R00199 or R00206.
(3) Phosphoenolpyruvate <=> Oxaloacetate. Reaction R00345.
  Alternative to steps 2-3: Pyruvate <=> Oxaloacetate. ATP + Pyruvate + HCO3- <=> ADP + Orthophosphate + Oxaloacetate (R00344, EC 6.4.1.1). Catalysed by pyruvate carboxylase: CDG81_07050.
(4) Oxaloacetate <=> (S)-Malate. (S)-Malate + NAD+ <=> Oxaloacetate + NADH + H+ (R00342, EC 1.1.1.37). Catalysed by malate dehydrogenase: CDG81_10365.
(5) (S)-Malate <=> Fumarate. (S)-Malate <=> Fumarate + H2O (R01082, EC 4.2.1.2). Catalysed by fumarate hydratase, class II: aspA (CDG81_18205).
(6) Fumarate <=> Succinate. Quinone + Succinate <=> Hydroquinone + Fumarate (R02164, EC 1.3.5.1). Catalysed by succinate dehydrogenase cytochrome b subunit: sdhC (CDG81_19015).
(7) Succinate <=> Succinyl-CoA. ATP + Succinate + CoA <=> ADP + Orthophosphate + Succinyl-CoA (R00405, EC 6.2.1.5). Catalysed by succinyl-CoA synthetase alpha subunit: CDG81_19310; succinyl-CoA synthetase beta subunit: CDG81_19315.
(8) Succinyl-CoA <=> 2-Oxoglutarate. 2 Reduced ferredoxin + Succinyl-CoA + CO2 + 2 H+ <=> 2 Oxidized ferredoxin + 2-Oxoglutarate + CoA (R01197, EC 1.2.7.11, 1.2.7.3). Catalysed by 2-oxoglutarate/2-oxoacid ferredoxin oxidoreductase subunit alpha: CDG81_08970; 2-oxoglutarate/2-oxoacid ferredoxin oxidoreductase subunit beta: CDG81_08975.
(9) 2-Oxoglutarate <=> Isocitrate. Isocitrate + NADP+ <=> 2-Oxoglutarate + CO2 + NADPH + H+ (R00267, EC 1.1.1.42). Catalysed by isocitrate dehydrogenase: CDG81_19235.
(10) Isocitrate <=> cis-Aconitate. Isocitrate <=> cis-Aconitate + H2O (R01900, EC 4.2.1.3). Catalysed by aconitate hydratase A / 2-methylisocitrate dehydratase: acnA (CDG81_09275).
(11) cis-Aconitate <=> Citrate. Citrate <=> cis-Aconitate + H2O (R01325, EC 4.2.1.3). Catalysed by aconitate hydratase A / 2-methylisocitrate dehydratase: acnA.
(12) Citrate <=> (3S)-Citryl-CoA. Reaction R01322.
(13) (3S)-Citryl-CoA <=> Oxaloacetate + Acetyl-CoA. Reaction R00354.

## Reaction sequence 5 (genes listed for only part of it)
(1) beta-D-Glucose 6-phosphate <=> D-Glucono-1,5-lactone 6-phosphate. Reaction R02736 (CDG81_14500), as in step 1 of reaction sequence 2. Alternatively: Reaction R10907 (CDG81_14500), as in step 1 of reaction sequence 2.
(2) D-Glucono-1,5-lactone 6-phosphate <=> 6-Phospho-D-gluconate. Reaction R02035 (pgl, CDG81_09825), as in step 2 of reaction sequence 2.
(3) 6-Phospho-D-gluconate <=> D-Ribulose 5-phosphate. Reaction R01528 (gnd, CDG81_07915), as in step 3 of reaction sequence 2. Alternatively: Reaction R10221 (gnd, CDG81_07915), as in step 3 of reaction sequence 2.
(4) D-Ribulose 5-phosphate <=> D-Xylulose 5-phosphate (R01529, EC 5.1.3.1). Catalysed by ribulose-phosphate 3-epimerase: rpe (CDG81_14915).
(5) From the product of step 3: D-Ribulose 5-phosphate <=> D-Ribose 5-phosphate. Reaction R01056.
(6) D-Ribose 5-phosphate + D-Xylulose 5-phosphate <=> Sedoheptulose 7-phosphate + D-Glyceraldehyde 3-phosphate. Reaction R01641.
(7) Sedoheptulose 7-phosphate + D-Glyceraldehyde 3-phosphate <=> D-Erythrose 4-phosphate + D-Fructose 6-phosphate. Reaction R08575.
(8) D-Erythrose 4-phosphate + D-Xylulose 5-phosphate <=> D-Fructose 6-phosphate + D-Glyceraldehyde 3-phosphate. Reaction R01067.
(9) D-Fructose 6-phosphate <=> alpha-D-Glucose 6-phosphate. alpha-D-Glucose 6-phosphate <=> D-Fructose 6-phosphate (R13199, EC 5.3.1.9). Catalysed by glucose-6-phosphate isomerase: CDG81_14495.
(10) alpha-D-Glucose 6-phosphate <=> beta-D-Glucose 6-phosphate (R02739, EC 5.3.1.9). Catalysed by glucose-6-phosphate isomerase: CDG81_14495.

## Reaction sequence 6 (genes listed for only part of it)
(1) CO2 + D-Ribulose 1,5-bisphosphate <=> 3-Phospho-D-glycerate. Reaction R00024.
(2) 3-Phospho-D-glycerate <=> 3-Phospho-D-glyceroyl phosphate. ATP + 3-Phospho-D-glycerate <=> ADP + 3-Phospho-D-glyceroyl phosphate (R01512, EC 2.7.2.3). Catalysed by phosphoglycerate kinase: pgk (CDG81_14850).
(3) 3-Phospho-D-glyceroyl phosphate <=> D-Glyceraldehyde 3-phosphate. D-Glyceraldehyde 3-phosphate + Orthophosphate + NAD+ <=> 3-Phospho-D-glyceroyl phosphate + NADH + H+ (R01061, EC 1.2.1.12). Catalysed by glyceraldehyde 3-phosphate dehydrogenase (phosphorylating): gap (CDG81_14855).
(4) D-Glyceraldehyde 3-phosphate <=> Glycerone phosphate (R01015, EC 5.3.1.1). Catalysed by triosephosphate isomerase (TIM): CDG81_05565.
(5) D-Glyceraldehyde 3-phosphate + Glycerone phosphate <=> D-Fructose 1,6-bisphosphate. D-Fructose 1,6-bisphosphate <=> Glycerone phosphate + D-Glyceraldehyde 3-phosphate (R01068, EC 4.1.2.13). Catalysed by fructose-bisphosphate aldolase, class I: CDG81_11275.
(6) D-Fructose 1,6-bisphosphate <=> D-Fructose 6-phosphate. D-Fructose 1,6-bisphosphate + H2O <=> D-Fructose 6-phosphate + Orthophosphate (R00762, EC 3.1.3.11). Catalysed by fructose-1,6-bisphosphatase II: glpX (CDG81_18195).
(7) D-Fructose 6-phosphate + D-Glyceraldehyde 3-phosphate <=> D-Erythrose 4-phosphate + D-Xylulose 5-phosphate. Reaction R01067.
(8) D-Erythrose 4-phosphate + Glycerone phosphate <=> Sedoheptulose 1,7-bisphosphate. Sedoheptulose 1,7-bisphosphate <=> Glycerone phosphate + D-Erythrose 4-phosphate (R01829, EC 4.1.2.13). Catalysed by fructose-bisphosphate aldolase, class I: CDG81_11275.
(9) From the product of step 7: D-Erythrose 4-phosphate + D-Fructose 6-phosphate <=> Sedoheptulose 7-phosphate + D-Glyceraldehyde 3-phosphate. Reaction R08575.
(10) From the product of step 8: Sedoheptulose 1,7-bisphosphate <=> Sedoheptulose 7-phosphate. Reaction R01845.
(11) Sedoheptulose 7-phosphate + D-Glyceraldehyde 3-phosphate <=> D-Ribose 5-phosphate + D-Xylulose 5-phosphate. Reaction R01641.
(12) D-Ribose 5-phosphate <=> D-Ribulose 5-phosphate. Reaction R01056.
(13) From the product of step 11: D-Xylulose 5-phosphate <=> D-Ribulose 5-phosphate. Reaction R01529 (rpe), as in step 4 of reaction sequence 5.
(14) D-Ribulose 5-phosphate <=> D-Ribulose 1,5-bisphosphate. Reaction R01523.

## Reaction sequence 7 (genes listed for only part of it)
(1) 5-Amino-6-(1-D-ribitylamino)uracil <=> 5-Amino-5-(4-hydroxybenzyl)-6-(D-ribitylimino)-5,6-dihydrouracil. 5-Amino-6-(1-D-ribitylamino)uracil + L-Tyrosine + S-Adenosyl-L-methionine <=> 5-Amino-5-(4-hydroxybenzyl)-6-(D-ribitylimino)-5,6-dihydrouracil + Iminoglycine + L-Methionine + 5'-Deoxyadenosine (R12161, EC 2.5.1.147). Catalysed by FO synthase: fbiC (CDG81_19075).
(2) 5-Amino-5-(4-hydroxybenzyl)-6-(D-ribitylimino)-5,6-dihydrouracil <=> 7,8-Didemethyl-8-hydroxy-5-deazariboflavin. 5-Amino-5-(4-hydroxybenzyl)-6-(D-ribitylimino)-5,6-dihydrouracil + S-Adenosyl-L-methionine <=> 7,8-Didemethyl-8-hydroxy-5-deazariboflavin + Ammonia + L-Methionine + 5'-Deoxyadenosine (R12162, EC 4.3.1.32). Catalysed by FO synthase: fbiC.
(3) New starting compound: (2S)-2-Phospholactate <=> (2S)-Lactyl-2-diphospho-5'-guanosine. (2S)-2-Phospholactate + GTP <=> (2S)-Lactyl-2-diphospho-5'-guanosine + Diphosphate (R09397, EC 2.7.7.68). Catalysed by 2-phospho-L-lactate/phosphoenolpyruvate guanylyltransferase: cofC (CDG81_06975).
(4) (2S)-Lactyl-2-diphospho-5'-guanosine + 7,8-Didemethyl-8-hydroxy-5-deazariboflavin <=> Coenzyme F420-0. 7,8-Didemethyl-8-hydroxy-5-deazariboflavin + (2S)-Lactyl-2-diphospho-5'-guanosine <=> Coenzyme F420-0 + GMP (R09398, EC 2.7.8.28). Catalysed by LPPG:FO 2-phospho-L-lactate transferase: CDG81_04210.
(5) Coenzyme F420-0 <=> Coenzyme F420-1. Reaction R09399.
(6) Coenzyme F420-1 <=> Coenzyme F420. Reaction R09400.

## Reaction sequence 8
(1) Nitrate <=> Nitrite. Nitrite + Acceptor + H2O <=> Nitrate + Reduced acceptor (R00798, EC 1.7.99.-). Catalysed by assimilatory nitrate reductase catalytic subunit: CDG81_09320, CDG81_12705.
(2) Nitrite <=> Ammonia. Ammonia + 3 NAD+ + 2 H2O <=> Nitrite + 3 NADH + 3 H+ (R00787, EC 1.7.1.15). Catalysed by nitrite reductase (NADH) small subunit: nirD (CDG81_09305).

## Further reactions
  Acetyl-CoA <=> Malonyl-CoA. ATP + Acetyl-CoA + HCO3- <=> ADP + Orthophosphate + Malonyl-CoA (R00742, EC 6.4.1.2). Catalysed by acetyl-CoA carboxylase biotin carboxyl carrier protein: CDG81_04390; acetyl-CoA/propionyl-CoA/long-chain acyl-CoA carboxylase, biotin carboxylase, biotin carboxyl carrier protein: CDG81_03775; acetyl-CoA/propionyl-CoA carboxylase carboxyl transferase subunit: CDG81_04705, CDG81_06435.
  3-Hydroxypropionyl-CoA <=> Propenoyl-CoA. 3-Hydroxypropionyl-CoA <=> Propenoyl-CoA + H2O (R03045, EC 4.2.1.17). Catalysed by enoyl-CoA hydratase: CDG81_05410; 3-hydroxyacyl-CoA dehydrogenase / enoyl-CoA hydratase / 3-hydroxybutyryl-CoA epimerase: CDG81_04860.
  Propanoyl-CoA <=> (S)-Methylmalonyl-CoA. ATP + Propanoyl-CoA + HCO3- <=> ADP + Orthophosphate + (S)-Methylmalonyl-CoA (R01859, EC 6.4.1.3). Catalysed by propionyl-CoA carboxylase beta subunit: CDG81_08900; acetyl-CoA/propionyl-CoA/long-chain acyl-CoA carboxylase, biotin carboxylase, biotin carboxyl carrier protein: CDG81_03775; acetyl-CoA/propionyl-CoA carboxylase carboxyl transferase subunit: CDG81_04705, CDG81_06435; propionyl-CoA/long-chain acyl-CoA carboxylase carboxyl transferase subunit: CDG81_03840; acyl-CoA carboxylase epsilon subunit: CDG81_03835.
  (S)-Methylmalonyl-CoA <=> (R)-Methylmalonyl-CoA. (R)-Methylmalonyl-CoA <=> (S)-Methylmalonyl-CoA (R02765, EC 5.1.99.1). Catalysed by methylmalonyl-CoA/ethylmalonyl-CoA epimerase: mce (CDG81_05345).
  (R)-Methylmalonyl-CoA <=> Succinyl-CoA (R00833, EC 5.4.99.2). Catalysed by methylmalonyl-CoA mutase: CDG81_08360, CDG81_08365.
  Succinate semialdehyde <=> 4-Hydroxybutanoic acid. 4-Hydroxybutanoic acid + NADP+ <=> Succinate semialdehyde + H+ + NADPH (R09281, EC 1.1.1.-). Catalysed by succinate semialdehyde reductase (NADPH): CDG81_05870.
  Crotonoyl-CoA <=> (S)-3-Hydroxybutanoyl-CoA. (S)-3-Hydroxybutanoyl-CoA <=> Crotonoyl-CoA + H2O (R03026, EC 4.2.1.17). Catalysed by enoyl-CoA hydratase: CDG81_05410; 3-hydroxyacyl-CoA dehydrogenase / enoyl-CoA hydratase / 3-hydroxybutyryl-CoA epimerase: CDG81_04860.
  (S)-3-Hydroxybutanoyl-CoA <=> Acetoacetyl-CoA. (S)-3-Hydroxybutanoyl-CoA + NAD+ <=> Acetoacetyl-CoA + NADH + H+ (R01975, EC 1.1.1.35). Catalysed by 3-hydroxyacyl-CoA dehydrogenase / enoyl-CoA hydratase / 3-hydroxybutyryl-CoA epimerase: CDG81_04860.
  Acetoacetyl-CoA <=> Acetyl-CoA. 2 Acetyl-CoA <=> CoA + Acetoacetyl-CoA (R00238, EC 2.3.1.16, 2.3.1.9). Catalysed by acetyl-CoA C-acetyltransferase: CDG81_04855, CDG81_05350, CDG81_16725, CDG81_18510, CDG81_22875; acetyl-CoA acyltransferase: CDG81_15785.
  4-Hydroxy-2-oxopentanoate <=> Pyruvate + Acetaldehyde. Acetaldehyde + Pyruvate <=> 4-Hydroxy-2-oxopentanoate (R00750, EC 4.1.3.39). Catalysed by 4-hydroxy 2-oxovalerate aldolase: CDG81_13340.
  (2S)-Ethylmalonyl-CoA <=> (2R)-Ethylmalonyl-CoA (R09979, EC 5.1.99.1). Catalysed by methylmalonyl-CoA/ethylmalonyl-CoA epimerase: mce.
  Oxaloacetate + Acetyl-CoA <=> Citrate. Citrate + CoA <=> Acetyl-CoA + H2O + Oxaloacetate (R00351, EC 2.3.3.1). Catalysed by citrate synthase: CDG81_02890.
  Isocitrate <=> Oxalosuccinate. Isocitrate + NADP+ <=> Oxalosuccinate + NADPH + H+ (R01899, EC 1.1.1.42). Catalysed by isocitrate dehydrogenase: CDG81_19235.
  Oxalosuccinate <=> 2-Oxoglutarate. Oxalosuccinate <=> 2-Oxoglutarate + CO2 (R00268, EC 1.1.1.42). Catalysed by isocitrate dehydrogenase: CDG81_19235.
  2-Oxoglutarate <=> L-Glutamate. L-Glutamate + NADP+ + H2O <=> 2-Oxoglutarate + Ammonia + NADPH + H+ (R00248, EC 1.4.1.13). Catalysed by glutamate synthase (NADPH) large chain: CDG81_10115; glutamate synthase (NADPH) small chain: gltD (CDG81_10120).
  Glutaryl-CoA <=> Crotonoyl-CoA. Glutaryl-CoA + Electron-transferring flavoprotein <=> Crotonoyl-CoA + Reduced electron-transferring flavoprotein + CO2 (R02488, EC 1.3.8.6). Catalysed by glutaryl-CoA dehydrogenase: CDG81_08530, CDG81_08715.
  D-Glycerate <=> 2-Phospho-D-glycerate. D-Glycerate + ATP <=> 2-Phospho-D-glycerate + ADP (R08572, EC 2.7.1.165). Catalysed by glycerate 2-kinase: CDG81_11910, CDG81_19545.
  trans-Cinnamate <=> cis-3-(3-Carboxyethenyl)-3,5-cyclohexadiene-1,2-diol. trans-Cinnamate + Oxygen + NADH + H+ <=> cis-3-(3-Carboxyethenyl)-3,5-cyclohexadiene-1,2-diol + NAD+ (R06783, EC 1.14.12.19). Catalysed by 3-phenylpropionate/trans-cinnamate dioxygenase ferredoxin reductase component: CDG81_21985.
  p-Tolualdehyde <=> Toluate. p-Tolualdehyde + NADP+ + H2O <=> Toluate + NADPH + H+ (R05289, EC 1.2.1.28). Catalysed by benzaldehyde dehydrogenase (NAD): CDG81_04545.
  2-Methylbenzaldehyde <=> o-Toluate. 2-Methylbenzaldehyde + NADP+ + H2O <=> o-Toluate + NADPH + H+ (R05663, EC 1.2.1.28). Catalysed by benzaldehyde dehydrogenase (NAD): CDG81_04545.
  3-Methylbenzaldehyde <=> m-Methylbenzoate. 3-Methylbenzaldehyde + NADP+ + H2O <=> m-Methylbenzoate + NADPH + H+ (R05664, EC 1.2.1.28). Catalysed by benzaldehyde dehydrogenase (NAD): CDG81_04545.
  Phenylacetic acid <=> Phenylacetyl-CoA. ATP + Phenylacetic acid + CoA <=> AMP + Diphosphate + Phenylacetyl-CoA (R02539, EC 6.2.1.30). Catalysed by phenylacetate-CoA ligase: paaF (CDG81_21290).
  Phenylacetyl-CoA <=> 2-(1,2-Epoxy-1,2-dihydrophenyl)acetyl-CoA. Phenylacetyl-CoA + Oxygen + NADPH + H+ <=> 2-(1,2-Epoxy-1,2-dihydrophenyl)acetyl-CoA + H2O + NADP+ (R09838, EC 1.14.13.149). Catalysed by ring-1,2-phenylacetyl-CoA epoxidase subunit PaaC: paaI (CDG81_20505), paaI (CDG81_21265); ring-1,2-phenylacetyl-CoA epoxidase subunit PaaD: paaJ (CDG81_21260).
  5-Carboxy-2-pentenoyl-CoA <=> (3S)-3-Hydroxyadipyl-CoA. 5-Carboxy-2-pentenoyl-CoA + H2O <=> (3S)-3-Hydroxyadipyl-CoA (R06942, EC 4.2.1.17). Catalysed by enoyl-CoA hydratase: CDG81_05410; 3-hydroxyacyl-CoA dehydrogenase / enoyl-CoA hydratase / 3-hydroxybutyryl-CoA epimerase: CDG81_04860.
  (3S)-3-Hydroxyadipyl-CoA <=> 3-Oxoadipyl-CoA. (3S)-3-Hydroxyadipyl-CoA + NAD+ <=> 3-Oxoadipyl-CoA + NADH + H+ (R06941, EC 1.1.1.35). Catalysed by 3-hydroxyacyl-CoA dehydrogenase / enoyl-CoA hydratase / 3-hydroxybutyryl-CoA epimerase: CDG81_04860.
  3-Oxoadipyl-CoA <=> Succinyl-CoA. Succinyl-CoA + Acetyl-CoA <=> CoA + 3-Oxoadipyl-CoA (R00829, EC 2.3.1.16). Catalysed by acetyl-CoA acyltransferase: CDG81_15785.
  Acetate <=> Acetyl-CoA. ATP + Acetate + CoA <=> AMP + Diphosphate + Acetyl-CoA (R00235, EC 6.2.1.1). Catalysed by acetyl-CoA synthetase: acs (CDG81_01220).
  (2R)-3-Sulfolactate <=> 3-Sulfopyruvate. (2R)-3-Sulfolactate + NAD+ <=> 3-Sulfopyruvate + NADH + H+ (R07136, EC 1.1.1.37). Catalysed by malate dehydrogenase: CDG81_10365.
  D-Galactonate <=> 2-Dehydro-3-deoxy-D-galactonate. D-Galactonate <=> 2-Dehydro-3-deoxy-D-galactonate + H2O (R03033, EC 4.2.1.6). Catalysed by galactonate dehydratase: CDG81_03535, CDG81_04940.
  3-Oxopropanoate <=> Acetyl-CoA. 3-Oxopropanoate + CoA + NAD+ <=> Acetyl-CoA + CO2 + NADH + H+ (R00705, EC 1.2.1.18, 1.2.1.27). Catalysed by malonate-semialdehyde dehydrogenase (acetylating) / methylmalonate-semialdehyde dehydrogenase: mmsA (CDG81_06060).
  3-Oxopropanoate <=> Acetyl-CoA. 3-Oxopropanoate + CoA + NADP+ <=> Acetyl-CoA + CO2 + NADPH + H+ (R00706, EC 1.2.1.18). Catalysed by malonate-semialdehyde dehydrogenase (acetylating) / methylmalonate-semialdehyde dehydrogenase: mmsA.
  D-Fructose 6-phosphate <=> D-Fructose 1,6-bisphosphate. ATP + D-Fructose 6-phosphate <=> ADP + D-Fructose 1,6-bisphosphate (R00756, EC 2.7.1.11). Catalysed by ATP-dependent phosphofructokinase / diphosphate-dependent phosphofructokinase: CDG81_16150.
  2-Oxo-2,3-dihydrofuran-5-acetate <=> 3-Oxoadipate. 2-Oxo-2,3-dihydrofuran-5-acetate + H2O <=> 3-Oxoadipate (R02991, EC 3.1.1.24). Catalysed by 3-oxoadipate enol-lactonase / 4-carboxymuconolactone decarboxylase: CDG81_09395.
  Benzaldehyde <=> Benzoate. Benzaldehyde + NAD+ + H2O <=> Benzoate + NADH + H+ (R01419, EC 1.2.1.28). Catalysed by benzaldehyde dehydrogenase (NAD): CDG81_04545.
  (Z)-But-2-ene-1,2,3-tricarboxylate <=> (2S,3R)-3-Hydroxybutane-1,2,3-tricarboxylate. (2S,3R)-3-Hydroxybutane-1,2,3-tricarboxylate <=> (Z)-But-2-ene-1,2,3-tricarboxylate + H2O (R04425, EC 4.2.1.99). Catalysed by aconitate hydratase A / 2-methylisocitrate dehydratase: acnA.
  Acetaldehyde <=> Acetate. Acetaldehyde + NAD+ + H2O <=> Acetate + NADH + H+ (R00710, EC 1.2.1.3). Catalysed by aldehyde dehydrogenase (NAD+): CDG81_18950.

Name of this pathway: Microbial metabolism in diverse environments - Actinopolyspora erythraea
KEGG pathway aey01120
Class: Pathway map
